One subsystem of GCA_040096145.1 (dienerlab/2026_strain_course), a genome-scale metabolic model of an organism or community that the file does not name: 6 reactions and 1 gene.

- ATP + NAD → H+ + ADP + NADP in the cytosol. ATP:NAD+ 2'-phosphotransferase (EC 2.7.1.23), encoded by JBBMFH010000037_1_27.
- NAD + GTP → H+ + NADP + GDP in the cytosol. NAD kinase (GTP) (EC 2.7.1.23), encoded by JBBMFH010000037_1_27.
- NAD + dATP → H+ + NADP + dADP in the cytosol. NAD kinase (dATP) (EC 2.7.1.23), encoded by JBBMFH010000037_1_27.
- NAD + dGTP → H+ + NADP + dGDP in the cytosol. NAD kinase (dGTP) (EC 2.7.1.23), encoded by JBBMFH010000037_1_27.
- NAD + dCTP → H+ + NADP + dCDP in the cytosol. NAD kinase (dCTP) (EC 2.7.1.23), encoded by JBBMFH010000037_1_27.
- NAD + TTP → H+ + NADP + dTDP in the cytosol. NAD kinase (dTTP) (EC 2.7.1.23), encoded by JBBMFH010000037_1_27.

Subsystem: PWY-8148